A KEGG organism pathway
Organism: Francisella tularensis subsp. novicida F6168 (Prokaryotes > Bacteria > other Gammaproteobacteria > Francisella)
Projected from a reference pathway through KEGG orthologs, so not all of it need apply to this organism.

Genes
AS84_553: D-alanine--D-alanine ligase family protein [K01921; EC 6.3.2.4]
alr (AS84_1796): alanine racemase [K01775; EC 5.1.1.1]
AS84_388: hypothetical protein [K01775; EC 5.1.1.1]
murF (AS84_164): UDP-N-acetylmuramoyl-tripeptide--D-alanyl-D-alanine ligase family protein [K01929; EC 6.3.2.10]
mraY (AS84_139): phospho-N-acetylmuramoyl-pentapeptide-transferase [K01000; EC 2.7.8.13]
murG (AS84_1322): undecaprenyldiphospho-muramoylpentapeptide beta-N-acetylglucosaminyltransferase [K02563; EC 2.4.1.227]
AS84_1562: D-alanyl-D-alanine carboxypeptidase family protein [K07260; EC 3.4.17.14]

This pathway is Vancomycin resistance - Francisella tularensis subsp. novicida F6168.
KEGG pathway ftd01502
Class: Human Diseases > Drug resistance: antimicrobial
